Mannose type O-glycan biosynthesis - Bradyrhizobium sp. CCGE-LA001
KEGG pathway brc00515
Organism: Bradyrhizobium sp. CCGE-LA001 (Prokaryotes > Bacteria > Alphaproteobacteria > Bradyrhizobium)
The steps and any description are KEGG's general ones. This genome's genes are matched to them by orthology.
Only part of this genome's gene assignments is listed here.
Class: Metabolism > Glycan biosynthesis and metabolism

[Reactions]
* Dolichyl phosphate D-mannose + [Protein]-L-serine => (Man)1 (Ser/Thr)1. Dolichyl phosphate D-mannose + [Protein]-L-serine <=> Dolichyl phosphate + G13027 (R07620, EC 2.4.1.109). Catalysed by dolichyl-phosphate-mannose-protein mannosyltransferase: BCCGELA001_27815.
